iSSON_1240 (pascalaldo/bigg_models_data): Cell Envelope Biosynthesis
Organism: an organism or community that the file does not name
131 reactions and 47 genes.

reaction | equation | compartment | EC | gene rule | PMID
3-oxoacyl-[acyl-carrier-protein] reductase (n-C4:0) | Nicotinamide adenine dinucleotide phosphate - reduced + Acetoacetyl-ACP + H+ ⇌ (3R)-3-Hydroxyacyl-[acyl-carrier protein] + Nicotinamide adenine dinucleotide phosphate | cytosol | 1.1.1.100 | SSON_1113 | -
3-hydroxyacyl-[acyl-carrier-protein] dehydratase (n-C4:0) | (3R)-3-Hydroxyacyl-[acyl-carrier protein] → H2O + But-2-enoyl-[acyl-carrier protein] | cytosol | 4.2.1.58 | SSON_0958 or SSON_0192 | -
enoyl-[acyl-carrier-protein] reductase (NADH) (n-C4:0) | Nicotinamide adenine dinucleotide - reduced + H+ + But-2-enoyl-[acyl-carrier protein] → Butyryl-ACP (n-C4:0ACP) + Nicotinamide adenine dinucleotide | cytosol | 2.3.1.- | SSON_1852 | -
3-oxoacyl-[acyl-carrier-protein] synthase (n-C6:0) | Butyryl-ACP (n-C4:0ACP) + Malonyl-[acyl-carrier protein] + H+ → CO2 + 3-Oxohexanoyl-[acyl-carrier protein] + acyl carrier protein | cytosol | 2.3.1.86 | SSON_1115 or SSON_2381 | -
3-oxoacyl-[acyl-carrier-protein] reductase (n-C6:0) | Nicotinamide adenine dinucleotide phosphate - reduced + 3-Oxohexanoyl-[acyl-carrier protein] + H+ ⇌ Nicotinamide adenine dinucleotide phosphate + (R)-3-Hydroxyhexanoyl-[acyl-carrier protein] | cytosol | 1.1.1.100, 2.3.1.-, 2.3.1.85 | SSON_1113 | -
3-hydroxyacyl-[acyl-carrier-protein] dehydratase (n-C6:0) | (R)-3-Hydroxyhexanoyl-[acyl-carrier protein] → trans-Hex-2-enoyl-[acyl-carrier protein] + H2O | cytosol | 2.3.1.-, 2.3.1.85, 2.3.1.86 | SSON_0958 or SSON_0192 | -
enoyl-[acyl-carrier-protein] reductase (NADH) (n-C6:0) | trans-Hex-2-enoyl-[acyl-carrier protein] + Nicotinamide adenine dinucleotide - reduced + H+ → Nicotinamide adenine dinucleotide + Hexanoyl-ACP (n-C6:0ACP) | cytosol | 2.3.1.- | SSON_1852 | -
3-oxoacyl-[acyl-carrier-protein] synthase (n-C8:0) | Malonyl-[acyl-carrier protein] + H+ + Hexanoyl-ACP (n-C6:0ACP) → 3-Oxooctanoyl-[acyl-carrier protein] + CO2 + acyl carrier protein | cytosol | 2.3.1.86 | SSON_2381 or SSON_1115 | -
3-oxoacyl-[acyl-carrier-protein] reductase (n-C8:0) | 3-Oxooctanoyl-[acyl-carrier protein] + Nicotinamide adenine dinucleotide phosphate - reduced + H+ ⇌ Nicotinamide adenine dinucleotide phosphate + (R)-3-Hydroxyoctanoyl-[acyl-carrier protein] | cytosol | 1.1.1.100, 2.3.1.-, 2.3.1.85 | SSON_1113 | -
3-hydroxyacyl-[acyl-carrier-protein] dehydratase (n-C8:0) | (R)-3-Hydroxyoctanoyl-[acyl-carrier protein] → trans-Oct-2-enoyl-[acyl-carrier protein] + H2O | cytosol | 2.3.1.-, 2.3.1.85, 2.3.1.86 | SSON_0958 or SSON_0192 | -
enoyl-[acyl-carrier-protein] reductase (NADH) (n-C8:0) | Nicotinamide adenine dinucleotide - reduced + H+ + trans-Oct-2-enoyl-[acyl-carrier protein] → Octanoyl-ACP (n-C8:0ACP) + Nicotinamide adenine dinucleotide | cytosol | 2.3.1.- | SSON_1852 | -
3-oxoacyl-[acyl-carrier-protein] synthase (n-C10:0) | Octanoyl-ACP (n-C8:0ACP) + Malonyl-[acyl-carrier protein] + H+ → CO2 + 3-Oxodecanoyl-[acyl-carrier protein] + acyl carrier protein | cytosol | 2.3.1.86 | SSON_2381 or SSON_1115 | -
3-oxoacyl-[acyl-carrier-protein] reductase (n-C10:0) | Nicotinamide adenine dinucleotide phosphate - reduced + 3-Oxodecanoyl-[acyl-carrier protein] + H+ ⇌ (R)-3-Hydroxydecanoyl-[acyl-carrier protein] + Nicotinamide adenine dinucleotide phosphate | cytosol | 1.1.1.100, 2.3.1.-, 2.3.1.85 | SSON_1113 | -
3-hydroxyacyl-[acyl-carrier-protein] dehydratase (n-C10:0) | (R)-3-Hydroxydecanoyl-[acyl-carrier protein] → H2O + trans-Dec-2-enoyl-[acyl-carrier protein] | cytosol | 2.3.1.-, 2.3.1.85, 2.3.1.86 | SSON_0958 or SSON_0192 | -
enoyl-[acyl-carrier-protein] reductase (NADH) (n-C10:0) | Nicotinamide adenine dinucleotide - reduced + H+ + trans-Dec-2-enoyl-[acyl-carrier protein] → Nicotinamide adenine dinucleotide + Decanoyl-ACP (n-C10:0ACP) | cytosol | 2.3.1.- | SSON_1852 | -
3-oxoacyl-[acyl-carrier-protein] synthase (n-C12:0) | Decanoyl-ACP (n-C10:0ACP) + Malonyl-[acyl-carrier protein] + H+ → CO2 + acyl carrier protein + 3-Oxododecanoyl-[acyl-carrier protein] | cytosol | 2.3.1.86 | SSON_1115 or SSON_2381 | -
3-oxoacyl-[acyl-carrier-protein] reductase (n-C12:0) | Nicotinamide adenine dinucleotide phosphate - reduced + H+ + 3-Oxododecanoyl-[acyl-carrier protein] ⇌ Nicotinamide adenine dinucleotide phosphate + (R)-3-Hydroxydodecanoyl-[acyl-carrier protein] | cytosol | 1.1.1.100, 2.3.1.-, 2.3.1.85 | SSON_1113 | -
3-hydroxyacyl-[acyl-carrier-protein] dehydratase (n-C12:0) | (R)-3-Hydroxydodecanoyl-[acyl-carrier protein] → trans-Dodec-2-enoyl-[acyl-carrier protein] + H2O | cytosol | 2.3.1.-, 2.3.1.85, 2.3.1.86 | SSON_0192 or SSON_0958 | -
enoyl-[acyl-carrier-protein] reductase (NADH) (n-C12:0) | trans-Dodec-2-enoyl-[acyl-carrier protein] + Nicotinamide adenine dinucleotide - reduced + H+ → Nicotinamide adenine dinucleotide + Dodecanoyl-ACP (n-C12:0ACP) | cytosol | 2.3.1.- | SSON_1852 | -
3-oxoacyl-[acyl-carrier-protein] synthase (n-C14:0) | Malonyl-[acyl-carrier protein] + H+ + Dodecanoyl-ACP (n-C12:0ACP) → CO2 + acyl carrier protein + 3-Oxotetradecanoyl-[acyl-carrier protein] | cytosol | 2.3.1.86 | SSON_2381 or SSON_1115 | -
3-oxoacyl-[acyl-carrier-protein] reductase (n-C14:0) | Nicotinamide adenine dinucleotide phosphate - reduced + 3-Oxotetradecanoyl-[acyl-carrier protein] + H+ ⇌ Nicotinamide adenine dinucleotide phosphate + (R)-3-Hydroxytetradecanoyl-[acyl-carrier protein] | cytosol | 1.1.1.100, 2.3.1.-, 2.3.1.85 | SSON_1113 | -
3-hydroxyacyl-[acyl-carrier-protein] dehydratase (n-C14:0) | (R)-3-Hydroxytetradecanoyl-[acyl-carrier protein] → H2O + trans-Tetradec-2-enoyl-[acyl-carrier protein] | cytosol | 2.3.1.-, 2.3.1.85, 2.3.1.86 | SSON_0958 or SSON_0192 | -
enoyl-[acyl-carrier-protein] reductase (NADH) (n-C14:0) | trans-Tetradec-2-enoyl-[acyl-carrier protein] + Nicotinamide adenine dinucleotide - reduced + H+ → Nicotinamide adenine dinucleotide + Myristoyl-ACP (n-C14:0ACP) | cytosol | 2.3.1.- | SSON_1852 | -
3-oxoacyl-[acyl-carrier-protein] synthase (n-C16:0) | Malonyl-[acyl-carrier protein] + H+ + Myristoyl-ACP (n-C14:0ACP) → CO2 + acyl carrier protein + 3-Oxohexadecanoyl-[acyl-carrier protein] | cytosol | 2.3.1.86 | SSON_2381 or SSON_1115 | -
3-oxoacyl-[acyl-carrier-protein] reductase (n-C16:0) | Nicotinamide adenine dinucleotide phosphate - reduced + H+ + 3-Oxohexadecanoyl-[acyl-carrier protein] ⇌ R-3-hydroxypalmitoyl-[acyl-carrier protein] + Nicotinamide adenine dinucleotide phosphate | cytosol | 1.1.1.100, 2.3.1.-, 2.3.1.85 | SSON_1113 | -
3-hydroxyacyl-[acyl-carrier-protein] dehydratase (n-C16:0) | R-3-hydroxypalmitoyl-[acyl-carrier protein] → trans-Hexadec-2-enoyl-[acyl-carrier protein] + H2O | cytosol | 2.3.1.-, 2.3.1.85, 2.3.1.86 | SSON_0958 or SSON_0192 | -
enoyl-[acyl-carrier-protein] reductase (NADH) (n-C16:0) | trans-Hexadec-2-enoyl-[acyl-carrier protein] + Nicotinamide adenine dinucleotide - reduced + H+ → Palmitoyl-ACP (n-C16:0ACP) + Nicotinamide adenine dinucleotide | cytosol | 1.3.1.9 | SSON_1852 | -
3-oxoacyl-[acyl-carrier-protein] synthase (n-C18:0) | Palmitoyl-ACP (n-C16:0ACP) + H+ + Malonyl-[acyl-carrier protein] → CO2 + 3-Oxooctadecanoyl-[acyl-carrier protein] + acyl carrier protein | cytosol | 2.3.1.41 | SSON_1115 or SSON_2381 | -
3-oxoacyl-[acyl-carrier-protein] reductase (n-C18:0) | Nicotinamide adenine dinucleotide phosphate - reduced + 3-Oxooctadecanoyl-[acyl-carrier protein] + H+ ⇌ (R)-3-Hydroxyoctadecanoyl-[acyl-carrier protein] + Nicotinamide adenine dinucleotide phosphate | cytosol | 1.1.1.100 | SSON_1113 | -
3-hydroxyacyl-[acyl-carrier-protein] dehydratase (n-C18:0) | (R)-3-Hydroxyoctadecanoyl-[acyl-carrier protein] → trans-octadec-2-enoyl-[acyl-carrier protein] + H2O | cytosol | 2.3.1.-, 4.2.1.-, 4.2.1.61 | SSON_0958 or SSON_0192 | -
enoyl-[acyl-carrier-protein] reductase (NADH) (n-C18:0) | Nicotinamide adenine dinucleotide - reduced + H+ + trans-octadec-2-enoyl-[acyl-carrier protein] → Nicotinamide adenine dinucleotide + Octadecanoyl-ACP (n-C18:0ACP) | cytosol | 1.3.1.9 | SSON_1852 | -
enoyl-[acyl-carrier-protein] reductase (NADPH) (n-C18:0) | Nicotinamide adenine dinucleotide phosphate - reduced + H+ + trans-octadec-2-enoyl-[acyl-carrier protein] → Nicotinamide adenine dinucleotide phosphate + Octadecanoyl-ACP (n-C18:0ACP) | cytosol | 1.3.1.10 | SSON_1852 | -
acyl-[acyl-carrier-protein] synthetase (n-C14:0) | ATP + acyl carrier protein + tetradecanoate (n-C14:0) → Diphosphate + AMP + Myristoyl-ACP (n-C14:0ACP) | cytosol | 6.2.1.20 | SSON_2996 and SSON_1114 | -
fatty-acyl-ACP hydrolase | H2O + Myristoyl-ACP (n-C14:0ACP) → H+ + acyl carrier protein + tetradecanoate (n-C14:0) | cytosol | 3.1.2.14 | SSON_0381 | -
acyl-[acyl-carrier-protein] synthetase  (n-C14:1) | ATP + acyl carrier protein + tetradecenoate (n-C14:1) → Diphosphate + AMP + cis-tetradec-7-enoyl-[acyl-carrier protein] (n-C14:1) | cytosol | 6.2.1.20 | SSON_2996 and SSON_1114 | -
3-oxoacyl-[acyl-carrier-protein] synthase (n-C16:1) | cis-tetradec-7-enoyl-[acyl-carrier protein] (n-C14:1) + H+ + Malonyl-[acyl-carrier protein] → 3-oxo-cis-palm-9-eoyl-[acyl-carrier protein] + CO2 + acyl carrier protein | cytosol | 2.3.1.41 | SSON_2381 | -
3-oxoacyl-[acyl-carrier-protein] reductase (n-C16:1) | Nicotinamide adenine dinucleotide phosphate - reduced + 3-oxo-cis-palm-9-eoyl-[acyl-carrier protein] + H+ → (R)-3-hydroxy-cis-palm-9-eoyl-[acyl-carrier protein] + Nicotinamide adenine dinucleotide phosphate | cytosol | 1.1.1.100 | SSON_1113 | -
3-hydroxyacyl-[acyl-carrier-protein] dehydratase (n-C16:1) | (R)-3-hydroxy-cis-palm-9-eoyl-[acyl-carrier protein] → trans-3-cis-9-palmitoleoyl-[acyl-carrier protein] + H2O | cytosol | 4.2.1.61 | SSON_0192 or SSON_0958 | -
enoyl-[acyl-carrier-protein] reductase (NADH) (n-C16:1) | trans-3-cis-9-palmitoleoyl-[acyl-carrier protein] + Nicotinamide adenine dinucleotide - reduced + H+ → Nicotinamide adenine dinucleotide + cis-hexadec-9-enoyl-[acyl-carrier protein] (n-C16:1) | cytosol | 1.3.1.9 | SSON_1852 | -
3-oxoacyl-[acyl-carrier-protein] synthase (n-C18:1) | cis-hexadec-9-enoyl-[acyl-carrier protein] (n-C16:1) + Malonyl-[acyl-carrier protein] + H+ → CO2 + 3-oxo-cis-vacc-11-enoyl-[acyl-carrier protein] + acyl carrier protein | cytosol | 2.3.1.179 | SSON_1115 | -
3-oxoacyl-[acyl-carrier-protein] reductase (n-C18:1) | Nicotinamide adenine dinucleotide phosphate - reduced + 3-oxo-cis-vacc-11-enoyl-[acyl-carrier protein] + H+ → Nicotinamide adenine dinucleotide phosphate + (R)-3-hydroxy-cis-vacc-11-enoyl-[acyl-carrier protein] | cytosol | 1.1.1.100 | SSON_1113 | -
3-hydroxyacyl-[acyl-carrier-protein] dehydratase (n-C18:1) | (R)-3-hydroxy-cis-vacc-11-enoyl-[acyl-carrier protein] → H2O + trans-3-cis-11-vacceoyl-[acyl-carrier protein] | cytosol | 4.2.1.61 | SSON_0958 or SSON_0192 | -
enoyl-[acyl-carrier-protein] reductase (NADH) (n-C18:1) | trans-3-cis-11-vacceoyl-[acyl-carrier protein] + Nicotinamide adenine dinucleotide - reduced + H+ → Nicotinamide adenine dinucleotide + cis-octadec-11-enoyl-[acyl-carrier protein] (n-C18:1) | cytosol | 1.3.1.9 | SSON_1852 | -
enoyl-[acyl-carrier-protein] reductase (NADPH) (n-C18:1) | Nicotinamide adenine dinucleotide phosphate - reduced + trans-3-cis-11-vacceoyl-[acyl-carrier protein] + H+ → Nicotinamide adenine dinucleotide phosphate + cis-octadec-11-enoyl-[acyl-carrier protein] (n-C18:1) | cytosol | 1.3.1.10 | SSON_1852 | -
acyl-[acyl-carrier-protein] synthetase  (n-C16:0) | ATP + Hexadecanoate (n-C16:0) + acyl carrier protein → Palmitoyl-ACP (n-C16:0ACP) + Diphosphate + AMP | cytosol | 6.2.1.20 | SSON_2996 and SSON_1114 | -
fatty-acyl-ACP hydrolase | Palmitoyl-ACP (n-C16:0ACP) + H2O → Hexadecanoate (n-C16:0) + H+ + acyl carrier protein | cytosol | 3.1.2.14 | SSON_0381 | -
acyl-[acyl-carrier-protein] synthetase  (n-C16:1) | ATP + Hexadecenoate (n-C16:1) + acyl carrier protein → Diphosphate + AMP + cis-hexadec-9-enoyl-[acyl-carrier protein] (n-C16:1) | cytosol | - | SSON_2996 and SSON_1114 | -
fatty-acyl-ACP hydrolase | cis-hexadec-9-enoyl-[acyl-carrier protein] (n-C16:1) + H2O → Hexadecenoate (n-C16:1) + acyl carrier protein + H+ | cytosol | 3.1.2.14 | SSON_0381 | -
acyl-[acyl-carrier-protein] synthetase  (n-C18:1) | ATP + octadecenoate (n-C18:1) + acyl carrier protein → Diphosphate + AMP + cis-octadec-11-enoyl-[acyl-carrier protein] (n-C18:1) | cytosol | - | SSON_2996 and SSON_1114 | -
acyl-[acyl-carrier-protein] synthetase  (n-C18:0) | ATP + octadecanoate (n-C18:0) + acyl carrier protein → Diphosphate + AMP + Octadecanoyl-ACP (n-C18:0ACP) | cytosol | 6.2.1.20 | SSON_2996 and SSON_1114 | -
acyl-[acyl-carrier-protein] synthetase  (n-C12:0) | Dodecanoate (n-C12:0) + ATP + acyl carrier protein → Diphosphate + AMP + Dodecanoyl-ACP (n-C12:0ACP) | cytosol | 6.2.1. | SSON_2996 and SSON_1114 | -
fatty-acyl-ACP hydrolase | Dodecanoyl-ACP (n-C12:0ACP) + H2O → Dodecanoate (n-C12:0) + acyl carrier protein + H+ | cytosol | 3.1.2.21 | SSON_0381 | -
acyl-[acyl-carrier-protein] synthetase  (n-C10:0) | ATP + Decanoate (n-C10:0) + acyl carrier protein → Diphosphate + AMP + Decanoyl-ACP (n-C10:0ACP) | cytosol | 6.2.1.20 | SSON_2996 and SSON_1114 | -
fatty-acyl-ACP hydrolase | Decanoyl-ACP (n-C10:0ACP) + H2O → H+ + acyl carrier protein + Decanoate (n-C10:0) | cytosol | 3.1.2.21 | SSON_0381 | -
acyl-[acyl-carrier-protein] synthetase  (n-C8:0) | ATP + octanoate (n-C8:0) + acyl carrier protein → Octanoyl-ACP (n-C8:0ACP) + AMP + Diphosphate | cytosol | 6.2.1. | SSON_2996 and SSON_1114 | -
fatty-acyl-ACP hydrolase | Octanoyl-ACP (n-C8:0ACP) + H2O → octanoate (n-C8:0) + H+ + acyl carrier protein | cytosol | 3.1.2.21 | SSON_0381 | -
enoyl-[acyl-carrier-protein] reductase (NADPH) (n-C16:1) | Nicotinamide adenine dinucleotide phosphate - reduced + trans-3-cis-9-palmitoleoyl-[acyl-carrier protein] + H+ → Nicotinamide adenine dinucleotide phosphate + cis-hexadec-9-enoyl-[acyl-carrier protein] (n-C16:1) | cytosol | 1.3.1.10 | SSON_1852 | -
fatty-acyl-ACP hydrolase | cis-tetradec-7-enoyl-[acyl-carrier protein] (n-C14:1) + H2O → acyl carrier protein + tetradecenoate (n-C14:1) + H+ | cytosol | 3.1.2.14 | SSON_0381 | -
enoyl-[acyl-carrier-protein] reductase (NADPH) (n-C16:0) | Nicotinamide adenine dinucleotide phosphate - reduced + trans-Hexadec-2-enoyl-[acyl-carrier protein] + H+ → Palmitoyl-ACP (n-C16:0ACP) + Nicotinamide adenine dinucleotide phosphate | cytosol | 1.3.1.10 | SSON_1852 | -
enoyl-[acyl-carrier-protein] reductase (NADPH) (n-C14:0) | Nicotinamide adenine dinucleotide phosphate - reduced + trans-Tetradec-2-enoyl-[acyl-carrier protein] + H+ → Nicotinamide adenine dinucleotide phosphate + Myristoyl-ACP (n-C14:0ACP) | cytosol | 2.3.1.86 | SSON_1852 | -
enoyl-[acyl-carrier-protein] reductase (NADPH) (n-C12:0) | Nicotinamide adenine dinucleotide phosphate - reduced + trans-Dodec-2-enoyl-[acyl-carrier protein] + H+ → Nicotinamide adenine dinucleotide phosphate + Dodecanoyl-ACP (n-C12:0ACP) | cytosol | 2.3.1.86 | SSON_1852 | -
enoyl-[acyl-carrier-protein] reductase (NADPH) (n-C10:0) | Nicotinamide adenine dinucleotide phosphate - reduced + H+ + trans-Dec-2-enoyl-[acyl-carrier protein] → Nicotinamide adenine dinucleotide phosphate + Decanoyl-ACP (n-C10:0ACP) | cytosol | 2.3.1.86 | SSON_1852 | -
trans-2-decenoyl-ACP isomerase | trans-Dec-2-enoyl-[acyl-carrier protein] ⇌ cis-dec-3-enoyl-[acyl-carrier protein] (n-C10:1) | cytosol | - | SSON_0958 | -
3-oxoacyl-[acyl-carrier-protein] synthase (n-C12:1) | Malonyl-[acyl-carrier protein] + H+ + cis-dec-3-enoyl-[acyl-carrier protein] (n-C10:1) → CO2 + 3-oxo-cis-dodec-5-enoyl-[acyl-carrier protein] + acyl carrier protein | cytosol | 2.3.1.41 | SSON_2381 | -
3-oxoacyl-[acyl-carrier-protein] reductase (n-C12:1) | Nicotinamide adenine dinucleotide phosphate - reduced + H+ + 3-oxo-cis-dodec-5-enoyl-[acyl-carrier protein] → Nicotinamide adenine dinucleotide phosphate + (R)-3-hydroxy-cis-dodec-5-enoyl-[acyl-carrier protein] | cytosol | 1.1.1.100 | SSON_1113 | -
3-hydroxyacyl-[acyl-carrier-protein] dehydratase (n-C12:1) | (R)-3-hydroxy-cis-dodec-5-enoyl-[acyl-carrier protein] → trans-3-cis-5-dodecenoyl-[acyl-carrier protein] + H2O | cytosol | 4.2.1.61 | SSON_0192 or SSON_0958 | -
enoyl-[acyl-carrier-protein] reductase (NADH) (n-C12:1) | trans-3-cis-5-dodecenoyl-[acyl-carrier protein] + Nicotinamide adenine dinucleotide - reduced + H+ → Nicotinamide adenine dinucleotide + cis-dodec-5-enoyl-[acyl-carrier protein] (n-C12:1) | cytosol | 1.3.1.9 | SSON_1852 | -
3-oxoacyl-[acyl-carrier-protein] synthase (n-C14:1) | cis-dodec-5-enoyl-[acyl-carrier protein] (n-C12:1) + Malonyl-[acyl-carrier protein] + H+ → CO2 + 3-oxo-cis-myristol-7-eoyl-[acyl-carrier protein] + acyl carrier protein | cytosol | 2.3.1.41 | SSON_2381 | -
3-oxoacyl-[acyl-carrier-protein] reductase (n-C14:1) | Nicotinamide adenine dinucleotide phosphate - reduced + 3-oxo-cis-myristol-7-eoyl-[acyl-carrier protein] + H+ → Nicotinamide adenine dinucleotide phosphate + (R)-3-hydroxy-cis-myristol-7-eoyl-[acyl-carrier protein] | cytosol | 1.1.1.100 | SSON_1113 | -
3-hydroxyacyl-[acyl-carrier-protein] dehydratase (n-C14:1) | (R)-3-hydroxy-cis-myristol-7-eoyl-[acyl-carrier protein] → trans-3-cis-7-myristoleoyl-[acyl-carrier protein] + H2O | cytosol | 4.2.1.61 | SSON_0958 or SSON_0192 | -
enoyl-[acyl-carrier-protein] reductase (NADH) (n-C14:1) | trans-3-cis-7-myristoleoyl-[acyl-carrier protein] + Nicotinamide adenine dinucleotide - reduced + H+ → Nicotinamide adenine dinucleotide + cis-tetradec-7-enoyl-[acyl-carrier protein] (n-C14:1) | cytosol | 1.3.1.9 | SSON_1852 | -
enoyl-[acyl-carrier-protein] reductase (NADPH) (n-C14:1) | Nicotinamide adenine dinucleotide phosphate - reduced + trans-3-cis-7-myristoleoyl-[acyl-carrier protein] + H+ → cis-tetradec-7-enoyl-[acyl-carrier protein] (n-C14:1) + Nicotinamide adenine dinucleotide phosphate | cytosol | 1.3.1.10 | SSON_1852 | -
enoyl-[acyl-carrier-protein] reductase (NADPH) (n-C12:1) | Nicotinamide adenine dinucleotide phosphate - reduced + trans-3-cis-5-dodecenoyl-[acyl-carrier protein] + H+ → Nicotinamide adenine dinucleotide phosphate + cis-dodec-5-enoyl-[acyl-carrier protein] (n-C12:1) | cytosol | 1.3.1.10 | SSON_1852 | -
enoyl-[acyl-carrier-protein] reductase (NADPH) (n-C8:0) | Nicotinamide adenine dinucleotide phosphate - reduced + H+ + trans-Oct-2-enoyl-[acyl-carrier protein] → Octanoyl-ACP (n-C8:0ACP) + Nicotinamide adenine dinucleotide phosphate | cytosol | 2.3.1.86 | SSON_1852 | -
enoyl-[acyl-carrier-protein] reductase (NADPH) (n-C6:0) | Nicotinamide adenine dinucleotide phosphate - reduced + trans-Hex-2-enoyl-[acyl-carrier protein] + H+ → Nicotinamide adenine dinucleotide phosphate + Hexanoyl-ACP (n-C6:0ACP) | cytosol | 2.3.1.86 | SSON_1852 | -
enoyl-[acyl-carrier-protein] reductase (NADPH) (n-C4:0) | Nicotinamide adenine dinucleotide phosphate - reduced + H+ + But-2-enoyl-[acyl-carrier protein] → Butyryl-ACP (n-C4:0ACP) + Nicotinamide adenine dinucleotide phosphate | cytosol | 2.3.1.86 | SSON_1852 | -
D-alanine-D-alanine ligase (reversible) | ATP + 2 D-Alanine ⇌ Phosphate + H+ + D-Alanyl-D-alanine + ADP | cytosol | 6.3.2.4 | SSON_0356 or SSON_0100 | -
UDP-N-acetylmuramoyl-L-alanyl-D-glutamyl-meso-2,6-diaminopimeloyl-D-alanyl-D-alanine synthetase | ATP + UDP-N-acetylmuramoyl-L-alanyl-D-gamma-glutamyl-meso-2,6-diaminopimelate + D-Alanyl-D-alanine → UDP-N-acetylmuramoyl-L-alanyl-D-glutamyl-meso-2,6-diaminopimeloyl-D-alanyl-D-alanine + H+ + ADP + Phosphate | cytosol | 6.3.2.10 | SSON_0094 | -
phospho-N-acetylmuramoyl-pentapeptide-transferase (meso-2,6-diaminopimelate) | UDP-N-acetylmuramoyl-L-alanyl-D-glutamyl-meso-2,6-diaminopimeloyl-D-alanyl-D-alanine + Undecaprenyl phosphate → UMP + Undecaprenyl-diphospho-N-acetylmuramoyl-L-alanyl-D-glutamyl-meso-2,6-diaminopimeloyl-D-alanyl-D-alanine | cytosol | 2.7.8.13 | SSON_0095 | -
UDP-N-acetylglucosamine-N-acetylmuramyl-(pentapeptide)pyrophosphoryl-undecaprenol N-acetylglucosamine transferase | UDP-N-acetyl-D-glucosamine + Undecaprenyl-diphospho-N-acetylmuramoyl-L-alanyl-D-glutamyl-meso-2,6-diaminopimeloyl-D-alanyl-D-alanine → Undecaprenyl-diphospho-N-acetylmuramoyl-(N-acetylglucosamine)-L-ala-D-glu-meso-2,6-diaminopimeloyl-D-ala-D-ala + H+ + UDP | cytosol | 2.4.1.227 | SSON_0098 | -
fatty-acid-CoA ligase (decanoate transport via vectoral Co-A coupling) | Decanoate (n-C10:0) [periplasm] + H+ [periplasm] + Coenzyme A [cytosol] + ATP [cytosol] → AMP [cytosol] + H+ [cytosol] + Diphosphate [cytosol] + Decanoyl-CoA (n-C10:0CoA) [cytosol] | several | - | SSON_1356 or fadK | -
fatty-acid-CoA thioesterase (decanoate) | Decanoyl-CoA (n-C10:0CoA) + H2O → Coenzyme A + Decanoate (n-C10:0) + H+ | cytosol | 3.1.2.2 | SSON_0440 | -
fatty-acid-CoA ligase (dodecanoate transport via vectoral Co-A coupling) | Dodecanoate (n-C12:0) [periplasm] + ATP [cytosol] + Coenzyme A [cytosol] + H+ [periplasm] → Diphosphate [cytosol] + AMP [cytosol] + Dodecanoyl-CoA (n-C12:0CoA) [cytosol] + H+ [cytosol] | several | - | fadK or SSON_1356 | -
fatty-acid-CoA thioesterase (dodecanoate) | Dodecanoyl-CoA (n-C12:0CoA) + H2O → Dodecanoate (n-C12:0) + Coenzyme A + H+ | cytosol | 3.1.2.2 | SSON_0440 | -
fatty-acid-CoA ligase (tetradecanoate transport via vectoral Co-A coupling) | H+ [periplasm] + Coenzyme A [cytosol] + ATP [cytosol] + tetradecanoate (n-C14:0) [periplasm] → Tetradecanoyl-CoA (n-C14:0CoA) [cytosol] + AMP [cytosol] + Diphosphate [cytosol] + H+ [cytosol] | several | - | fadK or SSON_1356 | -
fatty-acid-CoA thioesterase (tetradecanoate) | Tetradecanoyl-CoA (n-C14:0CoA) + H2O → Coenzyme A + H+ + tetradecanoate (n-C14:0) | cytosol | 3.1.2.2 | SSON_0440 | -
fatty-acid-CoA ligase (tetradecenoate transport via vectoral Co-A coupling) | Coenzyme A [cytosol] + ATP [cytosol] + tetradecenoate (n-C14:1) [periplasm] + H+ [periplasm] → Diphosphate [cytosol] + AMP [cytosol] + H+ [cytosol] + Tetradecenoyl-CoA (n-C14:1CoA) [cytosol] | several | - | fadK or SSON_1356 | -
fatty-acid-CoA thioesterase (tetradecenoate) | Tetradecenoyl-CoA (n-C14:1CoA) + H2O → Coenzyme A + tetradecenoate (n-C14:1) + H+ | cytosol | - | SSON_0440 | -
fatty-acid-CoA ligase (hexadecanoate transport via vectoral Co-A coupling) | H+ [periplasm] + Coenzyme A [cytosol] + ATP [cytosol] + Hexadecanoate (n-C16:0) [periplasm] → AMP [cytosol] + Palmitoyl-CoA (n-C16:0CoA) [cytosol] + Diphosphate [cytosol] + H+ [cytosol] | several | - | fadK or SSON_1356 | -
fatty-acid-CoA thioesterase (hexadecanoate) | Palmitoyl-CoA (n-C16:0CoA) + H2O → Coenzyme A + H+ + Hexadecanoate (n-C16:0) | cytosol | 3.1.2.2, 3.1.2.22 | SSON_0440 | -
fatty-acid-CoA ligase (hexadecenoate transport via vectoral Co-A coupling) | Hexadecenoate (n-C16:1) [periplasm] + Coenzyme A [cytosol] + ATP [cytosol] + H+ [periplasm] → Diphosphate [cytosol] + AMP [cytosol] + Hexadecenoyl-CoA (n-C16:1CoA) [cytosol] + H+ [cytosol] | several | - | SSON_1356 or fadK | -
fatty-acid-CoA thioesterase (hexadecenoate) | Hexadecenoyl-CoA (n-C16:1CoA) + H2O → Coenzyme A + Hexadecenoate (n-C16:1) + H+ | cytosol | - | SSON_0440 | -
fatty-acid-CoA ligase (octadecanoate transport via vectoral Co-A coupling) | Coenzyme A [cytosol] + ATP [cytosol] + H+ [periplasm] + octadecanoate (n-C18:0) [periplasm] → Diphosphate [cytosol] + AMP [cytosol] + Stearoyl-CoA (n-C18:0CoA) [cytosol] + H+ [cytosol] | several | - | fadK or SSON_1356 | -
fatty-acid-CoA thioesterase (octadecanoate) | Stearoyl-CoA (n-C18:0CoA) + H2O → octadecanoate (n-C18:0) + Coenzyme A + H+ | cytosol | 3.1.2.2 | SSON_0440 | -
fatty-acid-CoA ligase (octadecenoate transport via vectoral Co-A coupling) | Coenzyme A [cytosol] + ATP [cytosol] + H+ [periplasm] + octadecenoate (n-C18:1) [periplasm] → Diphosphate [cytosol] + AMP [cytosol] + H+ [cytosol] + Octadecenoyl-CoA (n-C18:1CoA) [cytosol] | several | - | SSON_1356 or fadK | -
fatty-acid-CoA thioesterase (octadecenoate) | Octadecenoyl-CoA (n-C18:1CoA) + H2O → Coenzyme A + octadecenoate (n-C18:1) + H+ | cytosol | - | SSON_0440 | -
fatty-acid-CoA ligase (hexanoate transport via vectoral Co-A coupling) | Hexanoate (n-C6:0) [periplasm] + Coenzyme A [cytosol] + ATP [cytosol] + H+ [periplasm] → Diphosphate [cytosol] + AMP [cytosol] + Hexanoyl-CoA (n-C6:0CoA) [cytosol] + H+ [cytosol] | several | - | SSON_1356 or fadK | -
fatty-acid-CoA thioesterase (hexanoate) | Hexanoyl-CoA (n-C6:0CoA) + H2O → Hexanoate (n-C6:0) + Coenzyme A + H+ | cytosol | - | SSON_0440 | -
fatty-acid-CoA ligase (octanoate transport via vectoral Co-A coupling) | ATP [cytosol] + Coenzyme A [cytosol] + octanoate (n-C8:0) [periplasm] + H+ [periplasm] → Diphosphate [cytosol] + AMP [cytosol] + Octanoyl-CoA (n-C8:0CoA) [cytosol] + H+ [cytosol] | several | - | SSON_1356 or fadK | -
fatty-acid-CoA thioesterase (octanoate) | Octanoyl-CoA (n-C8:0CoA) + H2O → Coenzyme A + octanoate (n-C8:0) + H+ | cytosol | - | SSON_0440 | -
glucosamine-1-phosphate N-acetyltransferase | D-Glucosamine 1-phosphate + Acetyl-CoA → N-Acetyl-D-glucosamine 1-phosphate + Coenzyme A + H+ | cytosol | 2.3.1.157, 2.3.1.4 | SSON_3889 | -
UDP-N-acetylglucosamine diphosphorylase | UTP + N-Acetyl-D-glucosamine 1-phosphate + H+ → Diphosphate + UDP-N-acetyl-D-glucosamine | cytosol | 2.7.7.23 | SSON_3889 | -
UDP-N-acetylglucosamine:undecaprenylphosphate N-acetylglucosamine -1-phosphate transferase | Undecaprenyl phosphate + UDP-N-acetyl-D-glucosamine → Undecaprenyl diphospho N-acetyl-glucosamine + UMP | cytosol | - | SSON_3956 | -
UDP-N-acetyl-D-mannosaminuronic acid transferase | Undecaprenyl diphospho N-acetyl-glucosamine + UDP-N-acetyl-D-mannosaminouronate → Undecaprenyl-diphospho-N-acetylglucosamine-N-acetylmannosaminuronate + H+ + UDP | cytosol | 2.4.1.180 | SSON_3967 | -
dTDP-N-4-acetamido-4,6-dideoxy-D-galactose transferase | dTDP-4-acetamido-4,6-dideoxy-D-galactose + Undecaprenyl-diphospho-N-acetylglucosamine-N-acetylmannosaminuronate → H+ + Undecaprenyl-diphospho N-acetylglucosamine-N-acetylmannosaminuronate-N-acetamido-4,6-dideoxy-D-galactose + dTDP | cytosol | 2.4.1.325 | SSON_3965 | -
UDP-N-acetylglucosamine 2-epimerase | UDP-N-acetyl-D-glucosamine ⇌ UDP-N-acetyl-D-mannosamine | cytosol | 5.1.3.14 | SSON_3958 | -
UDP-N-acetyl-D-mannosamine oxidoreductase | 2 Nicotinamide adenine dinucleotide + UDP-N-acetyl-D-mannosamine + H2O → 2 Nicotinamide adenine dinucleotide - reduced + 3 H+ + UDP-N-acetyl-D-mannosaminouronate | cytosol | 1.1.1.336 | SSON_3959 | -
UDP-N-acetylglucosamine 1-carboxyvinyltransferase | Phosphoenolpyruvate + UDP-N-acetyl-D-glucosamine → UDP-N-acetyl-3-O-(1-carboxyvinyl)-D-glucosamine + Phosphate | cytosol | 2.5.1.7 | SSON_3337 | -
UDP-N-acetylenolpyruvoylglucosamine reductase | Nicotinamide adenine dinucleotide phosphate - reduced + UDP-N-acetyl-3-O-(1-carboxyvinyl)-D-glucosamine + H+ → UDP-N-acetylmuramate + Nicotinamide adenine dinucleotide phosphate | cytosol | 1.3.1.98 | SSON_4145 | -
UDP-N-acetylmuramoyl-L-alanine synthetase | UDP-N-acetylmuramate + L-Alanine + ATP → UDP-N-acetylmuramoyl-L-alanine + H+ + ADP + Phosphate | cytosol | 6.3.2.8 | SSON_0099 | -
UDP-N-acetylmuramoyl-L-alanyl-D-glutamate synthetase | ATP + UDP-N-acetylmuramoyl-L-alanine + D-Glutamate → H+ + ADP + Phosphate + UDP-N-acetylmuramoyl-L-alanyl-D-glutamate | cytosol | 6.3.2.9 | SSON_0096 | -
UDP-N-acetylmuramoyl-L-alanyl-D-glutamyl-meso-2,6-diaminopimelate synthetase | meso-2,6-Diaminoheptanedioate + ATP + UDP-N-acetylmuramoyl-L-alanyl-D-glutamate → ADP + UDP-N-acetylmuramoyl-L-alanyl-D-gamma-glutamyl-meso-2,6-diaminopimelate + Phosphate + H+ | cytosol | 6.3.2.13 | SSON_0093 | -
glucose-1-phosphate thymidylyltransferase | D-Glucose 1-phosphate + H+ + dTTP → Diphosphate + dTDPglucose | cytosol | 2.7.7.24 | SSON_3961 | -
dTDPglucose 4,6-dehydratase | dTDPglucose → dTDP-4-dehydro-6-deoxy-D-glucose + H2O | cytosol | 4.2.1.46 | SSON_3960 | -
dTDP-4-amino-4,6-dideoxy-D-glucose transaminase | dTDP-4-dehydro-6-deoxy-D-glucose + L-Glutamate → dTDP-4-amino-4,6-dideoxy-D-galactose + 2-Oxoglutarate | cytosol | 2.6.1.59 | SSON_3963 | -
dTDP-4-amino-4,6-dideoxy-D-glucose acetyltransferase | dTDP-4-amino-4,6-dideoxy-D-galactose + Acetyl-CoA → dTDP-4-acetamido-4,6-dideoxy-D-galactose + Coenzyme A + H+ | cytosol | 2.3.1.210 | SSON_3962 | -
UTP-glucose-1-phosphate uridylyltransferase (irreversible) | UTP + D-Glucose 1-phosphate + H+ → UDPglucose + Diphosphate | cytosol | 2.7.7.64, 2.7.7.9 | SSON_1943 | -
UDPglucose 6-dehydrogenase | 2 Nicotinamide adenine dinucleotide + UDPglucose + H2O → UDP-D-glucuronate + 2 Nicotinamide adenine dinucleotide - reduced + 3 H+ | cytosol | 1.1.1.22 | SSON_2099 | -
glutamine-fructose-6-phosphate transaminase | D-Fructose 6-phosphate + L-Glutamine → L-Glutamate + D-Glucosamine 6-phosphate | cytosol | 2.6.1.16 | SSON_3890 | -
phosphoglucosamine mutase | D-Glucosamine 1-phosphate ⇌ D-Glucosamine 6-phosphate | cytosol | 5.4.2.10 | SSON_3324 | -
glutamate racemase | D-Glutamate ⇌ L-Glutamate | cytosol | 5.1.1.3 | SSON_4140 | -
myo-inositol 1-phosphatase | 1D-myo-Inositol 1-phosphate + H2O → myo-Inositol + Phosphate | cytosol | 3.1.3.25 | SSON_2615 | -
undecaprenyl-diphosphatase | Undecaprenyl diphosphate + H2O → Undecaprenyl phosphate + H+ + Phosphate | cytosol | - | SSON_0826 or SSON_1862 or SSON_3194 | -
Undecaprenyl phosphate 4-amino-4-deoxy L-arabinose synthase | Undecaprenyl phosphate + uridine 5''-diphospho-{beta}-4-deoxy-4-amino-L-arabinose → undecaprenyl phosphate-4-amino-4-deoxy-L-arabinose + UDP | cytosol | - | SSON_2315 | -
undecaprenyl-diphosphatase (periplasm) | H2O + Undecaprenyl diphosphate → H+ + Phosphate + Undecaprenyl phosphate | periplasm | - | SSON_1862 or SSON_3194 or SSON_0826 | -
GDP-4-dehydro-6-deoxy-D-mannose epimerase | GDP-4-dehydro-6-deoxy-D-mannose → GDP-4-oxo-L-fucose | cytosol | 5 | SSON_2105 | -
GDP-4-oxo-L-fucose reductase | Nicotinamide adenine dinucleotide phosphate - reduced + GDP-4-oxo-L-fucose + H+ → GDP-L-fucose + Nicotinamide adenine dinucleotide phosphate | cytosol | 1.1.1.271 | SSON_2105 | -
GDP-mannose mannosyl hydrolase | GDP-D-mannose + H2O → D-Mannose + H+ + GDP | cytosol | - | SSON_2104 | -
GDP-mannose phyrophosphatase | GDP-D-mannose + H2O → 2 H+ + GMP + D-Mannose 1-phosphate | cytosol | 3.6.1.-, 3.6.1.21 | SSON_2547 | -
mannose-1-phosphate guanylyltransferase (GDP) | H+ + GDP + D-Mannose 1-phosphate → GDP-D-mannose + Phosphate | cytosol | 2.7.7.22 | SSON_2102 | -
GDP-D-mannose dehydratase | GDP-D-mannose → GDP-4-dehydro-6-deoxy-D-mannose + H2O | cytosol | 4.2.1.47 | SSON_2106 | -

Genes: SSON_0958, SSON_0192, SSON_1113, SSON_2381, SSON_1115, SSON_2996, SSON_1114, SSON_3965, SSON_3956, SSON_3967, SSON_0356, SSON_0100, SSON_1852, SSON_0381, SSON_0440, SSON_1356, fadK, SSON_3889, SSON_3961, SSON_1943, SSON_2105, SSON_2104, SSON_2547, SSON_3890, SSON_4140, SSON_2106, SSON_2102, SSON_2615, SSON_0095, SSON_3324, SSON_3962, SSON_3963, SSON_3960, SSON_0093, SSON_3959, SSON_3958, SSON_3337, SSON_0098, SSON_0096, SSON_0099, SSON_4145, SSON_0826, SSON_1862, SSON_3194, SSON_2099, SSON_0094, SSON_2315